One subsystem of 151 (SBRG/bigg_models), a genome-scale metabolic model of an organism or community that the file does not name: 23 reactions and 24 genes.

reaction | equation | compartment | EC | gene rule | PMID
3-deoxy-D-arabino-heptulosonate 7-phosphate synthetase | D-Erythrose 4-phosphate + H2O + Phosphoenolpyruvate => 2-Dehydro-3-deoxy-D-arabino-heptonate 7-phosphate + Phosphate | cytosol | 2.5.1.54 | ECW_m2829 or ECW_m0809 or ECW_m1873 | -
3-dehydroquinate synthase | 2-Dehydro-3-deoxy-D-arabino-heptonate 7-phosphate => Phosphate + 3-Dehydroquinate | cytosol | 4.2.3.4 | ECW_m3644 | -
3-dehydroquinate dehydratase, irreversible | 3-Dehydroquinate => 3-Dehydroshikimate + H2O | cytosol | 4.2.1.10 | ECW_m1862 | -
Shikimate dehydrogenase | 3-Dehydroshikimate + H+ + NADPH <=> Shikimate + NADP+ | cytosol | 1.1.1.25, 1.1.1.282 | ECW_m1861 or ECW_m3549 | -
Shikimate kinase | Shikimate + ATP => Shikimate 5-phosphate + ADP + H+ | cytosol | 2.7.1.71 | ECW_m3645 or ECW_m0458 | -
3-phosphoshikimate 1-carboxyvinyltransferase | Shikimate 5-phosphate + Phosphoenolpyruvate <=> 5-O-(1-Carboxyvinyl)-3-phosphoshikimate + Phosphate | cytosol | 2.5.1.19 | ECW_m1018 | -
Chorismate synthase | 5-O-(1-Carboxyvinyl)-3-phosphoshikimate => Phosphate + chorismate | cytosol | 4.2.3.5 | ECW_m2518 | -
Anthranilate synthase | chorismate + L-Glutamine => Anthranilate + Pyruvate + L-Glutamate + H+ | cytosol | 4.1.3.27 | ECW_m1355 and ECW_m1356 | -
Acetyl-CoA:anthranilate acetyltransferase | Anthranilate + Acetyl-CoA => CoA + N-Acetylanthranilate | cytosol | - | ECW_m1591 | -
Anthranilate phosphoribosyltransferase | Anthranilate + 5-Phospho-alpha-D-ribose 1-diphosphate => Diphosphate + N-(5-Phospho-D-ribosyl)anthranilate | cytosol | 2.4.2.18 | ECW_m1355 | -
Phosphoribosylanthranilate isomerase (irreversible) | N-(5-Phospho-D-ribosyl)anthranilate => 1-(2-Carboxyphenylamino)-1-deoxy-D-ribulose 5-phosphate | cytosol | 5.3.1.24 | ECW_m1354 | -
Indole-3-glycerol-phosphate synthase | 1-(2-Carboxyphenylamino)-1-deoxy-D-ribulose 5-phosphate + H+ => C'-(3-Indolyl)-glycerol 3-phosphate + H2O + CO2 | cytosol | 4.1.1.48 | ECW_m1354 | -
Tryptophan synthase (indoleglycerol phosphate) | C'-(3-Indolyl)-glycerol 3-phosphate + L-Serine => L-Tryptophan + H2O + Glyceraldehyde 3-phosphate | cytosol | 4.2.1.20 | ECW_m1352 and ECW_m1353 | -
Tryptophanase (L-tryptophan) | H2O + L-Tryptophan <=> Indole + Ammonium + Pyruvate | cytosol | 4.1.99.1 | ECW_m4007 | -
Tryptophan synthase (indole) | Indole + L-Serine => L-Tryptophan + H2O | cytosol | 4.2.1.122, 4.2.1.20 | ECW_m1352 and ECW_m1353 | -
Tryptophan synthase (indoleglycerol phosphate) | C'-(3-Indolyl)-glycerol 3-phosphate => Indole + Glyceraldehyde 3-phosphate | cytosol | 4.1.2.8, 4.2.1.20 | ECW_m1352 and ECW_m1353 | -
Phenylalanine transaminase | L-Phenylalanine + 2-Oxoglutarate <=> L-Glutamate + Phenylpyruvate | cytosol | 2.6.1.1, 2.6.1.5, 2.6.1.57 | ECW_m4419 or ECW_m1038 or ECW_m4069 | -
Tyrosine transaminase | 2-Oxoglutarate + L-Tyrosine <=> 3-(4-Hydroxyphenyl)pyruvate + L-Glutamate | cytosol | 2.6.1.1, 2.6.1.5, 2.6.1.57 | ECW_m4419 or ECW_m1038 | -
Chorismate mutase | chorismate => Prephenate | cytosol | 5.4.99.5 | ECW_m2827 or ECW_m2828 | -
Prephenate dehydrogenase | NAD+ + Prephenate => NADH + 3-(4-Hydroxyphenyl)pyruvate + CO2 | cytosol | 1.3.1.12 | ECW_m2828 | -
Prephenate dehydratase | H+ + Prephenate => H2O + CO2 + Phenylpyruvate | cytosol | 4.2.1.51, 4.2.1.91 | ECW_m2827 | -
Quinate dehydrogenase | NAD+ + Quinate <=> NADH + 3-Dehydroquinate + 2 H+ | cytosol | 1.1.1.24, 1.1.1.282 | ECW_m1861 | -
Phospho-L-tyrosine phosphatase (periplasmic) | H2O + Phosphotyrosine => Phosphate + L-Tyrosine | periplasm | - | ECW_m4420 | -

Subsystem: Tyrosine, Tryptophan, and Phenylalanine Metabolism